AGORA 1.03 Yersinia bercovieri ATCC 43970: Others
Organism: Yersinia bercovieri ATCC 43970
3 reactions and 3 genes.

1. NG,NG-Dimethyl-L-arginine dimethylamidohydrolase
   NG,NG-Dimethyl-L-arginine + Water <-> L-citrulline + Dimethylamine  (cytosol)
   Genes: g.1013.peg.2578

2. NADPH protein-disulfide oxidoreductase
   Nicotinamide adenine dinucleotide phosphate + Protein dithiol <-> proton + Nicotinamide adenine dinucleotide phosphate - reduced + Protein disulfide  (cytosol)
   Genes: g.1013.peg.1716

3. Peptide-methionine thioredoxin-disulfide S-oxidoreductase
   Water + Peptide-L-methionine + Oxidized thioredoxin <-> Peptide-L-methionine (R)-S-oxide + Reduced thioredoxin  (cytosol)
   Genes: g.1013.peg.2658